One subsystem of bin_019 (David-Lee86/min-com-choc), a genome-scale metabolic model of an organism or community that the file does not name: 3 reactions and 9 genes.

1. Chorismate pyruvatemutase
   chorismate → prephenate  (cytosol)
   Genes: (bin_019_contig28_76759_77919_-) or (bin_019_contig28_75580_76701_+)

2. Prephenate:NAD+ oxidoreductase(decarboxylating)
   prephenate + NAD+ → 3-(4-hydroxyphenyl)pyruvate + CO2 + NADH  (cytosol)
   Genes: bin_019_contig28_75580_76701_+

3. L-Tyrosine:2-oxoglutarate aminotransferase
   L-tyrosine + 2-oxoglutarate ⇌ 3-(4-hydroxyphenyl)pyruvate + L-glutamate  (cytosol)
   Genes: (bin_019_contig9_7181_8371_+) or (bin_019_contig12_82874_83611_+) or (bin_019_contig20_21889_23106_-) or (bin_019_contig26_41265_42476_+) or (bin_019_contig31_152663_153871_+) or (bin_019_contig31_371519_372724_-) or (bin_019_contig12_83608_84090_+)

Subsystem: L-tyrosine biosynthesis I